superpathway of chorismate metabolism in Bifidobacterium callitrichos
Subsystem of 762209.0 (lanl/friendlyNets), a genome-scale metabolic model of Bifidobacterium callitrichos. It holds 4 reactions and 2 genes.
The model file names no subsystems; reactions are grouped by the subsystem or pathway that their identifiers have in BiGG, VMH, KEGG or MetaCyc, so a group may be only a fragment of its pathway.

1. 1,4-dihydroxy-2-naphthoate octaprenyltransferase, EC 2.5.1.74
   1-4-Dihydroxy-2-naphthoate + Farnesylfarnesylgeraniol => 2-Demethylmenaquinol 8 + CO2 + PPi  (cytosol)
   Genes: menA

2. S-adenosylmethione:2-demthylmenaquinole methyltransferase (menaquinone 8), EC 2.1.1.163
   S-Adenosyl-L-methionine + 2-Demethylmenaquinol 8 => S-Adenosyl-homocysteine + H+ + Menaquinol 8  (cytosol)

3. GTP 7,8-8,9-dihydrolase, EC 3.5.4.16
   H2O + GTP => Formate + H+ + 7,8-Dihydroneopterin 3'-triphosphate  (cytosol)
   Genes: folE

4. 5-demethylubiquinone-8 methyltransferase, EC 2.1.1.64
   S-Adenosyl-L-methionine + 2-Octaprenyl-3-methyl-5-hydroxy-6-methoxy-1,4-benzoquinone => S-Adenosyl-homocysteine + H+ + Ubiquinol-8  (cytosol)